One subsystem of Path2Models BMID000000140670, a genome-scale metabolic model of Salmonella gallinarum (strain 287/91 / NCTC 13346): 25 reactions and 14 genes.
The model assigns no subsystems; reactions are grouped by the KEGG pathway of their KEGG reaction, so a group may be only a fragment of its pathway. Arrows are two-way because the pipeline did not curate directions.

1. butanoyl-CoA:acetyl-CoA C-butanoyltransferase, EC 2.3.1.155, 2.3.1.16, 2.3.1.9
   CoA + 3-oxohexanoyl-CoA ⇌ acetyl-CoA(4-) + butanoyl-CoA  (intracellular)
   Genes: SG2928 or SG2419 or SG3470

2. Hexanoyl-CoA:acetyl-CoA C-acyltransferase, EC 2.3.1.155, 2.3.1.16, 2.3.1.9
   CoA + 3-oxooctanoyl-CoA ⇌ acetyl-CoA(4-) + hexanoyl-CoA  (intracellular)
   Genes: SG2419 or SG3470

3. Octanoyl-CoA:acetyl-CoA C-acyltransferase, EC 2.3.1.155, 2.3.1.16, 2.3.1.9
   CoA + 3-oxodecanoyl-CoA ⇌ acetyl-CoA(4-) + octanoyl-CoA(4-)  (intracellular)
   Genes: SG2419 or SG3470

4. Decanoyl-CoA:acetyl-CoA C-acyltransferase, EC 2.3.1.155, 2.3.1.16, 2.3.1.9
   CoA + 3-oxolauroyl-CoA ⇌ acetyl-CoA(4-) + decanoyl-CoA  (intracellular)
   Genes: SG2419 or SG3470

5. Lauroyl-CoA:acetyl-CoA C-acyltransferase, EC 2.3.1.155, 2.3.1.16, 2.3.1.9
   CoA + 3-oxotetradecanoyl-CoA ⇌ acetyl-CoA(4-) + lauroyl-CoA(4-)  (intracellular)
   Genes: SG2419 or SG3470

6. myristoyl-CoA:acetylCoA C-myristoyltransferase, EC 2.3.1.155, 2.3.1.16, 2.3.1.9
   CoA + 3-oxopalmitoyl-CoA(4-) ⇌ acetyl-CoA(4-) + myristoyl-CoA(4-)  (intracellular)
   Genes: SG2419 or SG3470

7. trans-Tetradec-2-enoyl-CoA reductase, EC 1.3.1.38, 1.3.1.8
   H(+) + NADPH + trans-tetradec-2-enoyl-CoA ⇌ myristoyl-CoA(4-) + NADP(+)  (intracellular)
   Genes: SG0320 or SG0838

8. hexadecanoyl-CoA:NADP+ trans-2-oxidoreductase, EC 1.3.1.38, 1.3.1.8
   H(+) + (E)-hexadec-2-enoyl-CoA + NADPH ⇌ NADP(+) + palmitoyl-CoA  (intracellular)
   Genes: SG0320 or SG0838

9. trans-Dodec-2-enoyl-CoA reductase, EC 1.3.1.38, 1.3.1.8
   H(+) + NADPH + trans-dodec-2-enoyl-CoA(4-) ⇌ lauroyl-CoA(4-) + NADP(+)  (intracellular)
   Genes: SG0320 or SG0838

10. trans-Dec-2-enoyl-CoA reductase, EC 1.3.1.38, 1.3.1.8
   H(+) + trans-dec-2-enoyl-CoA + NADPH ⇌ decanoyl-CoA + NADP(+)  (intracellular)
   Genes: SG0320 or SG0838

11. trans-Oct-2-enoyl-CoA reductase, EC 1.3.1.38, 1.3.1.8
   H(+) + NADPH + trans-oct-2-enoyl-CoA ⇌ octanoyl-CoA(4-) + NADP(+)  (intracellular)
   Genes: SG0320 or SG0838

12. trans-Hex-2-enoyl-CoA reductase, EC 1.3.1.38, 1.3.1.8
   H(+) + NADPH + trans-hex-2-enoyl-CoA ⇌ NADP(+) + hexanoyl-CoA  (intracellular)
   Genes: SG0320 or SG0838

13. Palmitoyl-CoA hydrolase, EC 3.1.2.2, 3.1.2.22
   H2O + palmitoyl-CoA ⇌ H(+) + palmitate + CoA  (intracellular)
   Genes: SG1379 or SG0475 or SG0517 or SG1299 or MetaCyc_GH9O_671_MONOMER or MetaCyc_GH9O_1506_MONOMER or MetaCyc_GH9O_2778_MONOMER

14. (S)-hydroxyhexanoyl-CoA:NAD+ oxidoreductase, EC 1.1.1.211, 1.1.1.35
   H(+) + NADH(2-) + 3-oxohexanoyl-CoA ⇌ (S)-3-hydroxyhexanoyl-CoA + NAD(+)  (intracellular)
   Genes: SG2418 or SG3469

15. (S)-Hydroxyhexanoyl-CoA hydro-lyase, EC 4.2.1.-, 4.2.1.17, 4.2.1.74
   H2O + trans-hex-2-enoyl-CoA ⇌ (S)-3-hydroxyhexanoyl-CoA  (intracellular)
   Genes: SG2418 or SG3469

16. (S)-hydroxyoctanoyl-CoA:NAD+ oxidoreductase, EC 1.1.1.211, 1.1.1.35
   H(+) + NADH(2-) + 3-oxooctanoyl-CoA ⇌ (S)-3-hydroxyoctanoyl-CoA + NAD(+)  (intracellular)
   Genes: SG2418 or SG3469

17. (S)-Hydroxyoctanoyl-CoA hydro-lyase, EC 4.2.1.17, 4.2.1.74
   H2O + trans-oct-2-enoyl-CoA ⇌ (S)-3-hydroxyoctanoyl-CoA  (intracellular)
   Genes: SG2418 or SG3469

18. (S)-hydroxydecanoyl-CoA:NAD+ oxidoreductase, EC 1.1.1.211, 1.1.1.35
   H(+) + NADH(2-) + 3-oxodecanoyl-CoA ⇌ (S)-3-hydroxydecanoyl-CoA + NAD(+)  (intracellular)
   Genes: SG2418 or SG3469

19. (S)-Hydroxydecanoyl-CoA hydro-lyase, EC 4.2.1.17, 4.2.1.74
   H2O + trans-dec-2-enoyl-CoA ⇌ (S)-3-hydroxydecanoyl-CoA  (intracellular)
   Genes: SG2418 or SG3469

20. (S)-3-hydroxydodecanoyl-CoA:NAD+ oxidoreductase, EC 1.1.1.211, 1.1.1.35
   H(+) + NADH(2-) + 3-oxolauroyl-CoA ⇌ (S)-3-hydroxylauroyl-CoA + NAD(+)  (intracellular)
   Genes: SG2418 or SG3469

21. (S)-3-Hydroxydodecanoyl-CoA hydro-lyase, EC 4.2.1.17, 4.2.1.74
   H2O + trans-dodec-2-enoyl-CoA(4-) ⇌ (S)-3-hydroxylauroyl-CoA  (intracellular)
   Genes: SG2418 or SG3469

22. (S)-3-Hydroxytetradecanoyl-CoA:NAD+ oxidoreductase, EC 1.1.1.211, 1.1.1.35
   H(+) + NADH(2-) + 3-oxotetradecanoyl-CoA ⇌ (S)-3-hydroxytetradecanoyl-CoA + NAD(+)  (intracellular)
   Genes: SG2418 or SG3469

23. (S)-3-Hydroxytetradecanoyl-CoA hydro-lyase, EC 4.2.1.17, 4.2.1.74
   H2O + trans-tetradec-2-enoyl-CoA ⇌ (S)-3-hydroxytetradecanoyl-CoA  (intracellular)
   Genes: SG2418 or SG3469

24. (S)-3-Hydroxyhexadecanoyl-CoA:NAD+ oxidoreductase, EC 1.1.1.211, 1.1.1.35
   H(+) + NADH(2-) + 3-oxopalmitoyl-CoA(4-) ⇌ NAD(+) + (S)-3-hydroxypalmitoyl-CoA  (intracellular)
   Genes: SG2418 or SG3469

25. (S)-3-Hydroxyhexadecanoyl-CoA hydro-lyase, EC 4.2.1.17, 4.2.1.74
   H2O + (E)-hexadec-2-enoyl-CoA ⇌ (S)-3-hydroxypalmitoyl-CoA  (intracellular)
   Genes: SG2418 or SG3469

Genes: SG2928, SG2419, SG3470, SG2418, SG3469, SG1379, SG0475, SG0517, SG1299, MetaCyc_GH9O_671_MONOMER, MetaCyc_GH9O_1506_MONOMER, MetaCyc_GH9O_2778_MONOMER, SG0320, SG0838

Subsystem: Fatty acid elongation